Listeria_monocytogenes_FSL_R2_561 (opencobra/cobratoolbox): Fatty acid oxidation
Organism: Listeria monocytogenes
19 reactions and 6 genes.

- Acetyl-CoA + Butanoyl-CoA <-> CoA + 3-Oxohexanoyl-CoA in the cytosol. acetyl-CoA C-acyltransferase (butanoyl-CoA) (r) (EC 2.3.1.16, 2.3.1.9), encoded by (393126.8.peg.1491 or 393126.8.peg.1492) or (393126.8.peg.1491 or 393126.8.peg.1492).
- Acetyl-CoA + Hexanoyl-CoA (n-C6:0CoA) <-> CoA + 3-Oxooctanoyl-CoA in the cytosol. acetyl-CoA C-acyltransferase (hexanoyl-CoA) (r) (EC 2.3.1.9), encoded by 393126.8.peg.1491 or 393126.8.peg.1492.
- Acetyl-CoA + Octanoyl-CoA (n-C8:0CoA) <-> CoA + 3-Oxodecanoyl-CoA in the cytosol. acetyl-CoA C-acyltransferase (octanoyl-CoA) (r) (EC 2.3.1.16, 2.3.1.9), encoded by 393126.8.peg.1491 or 393126.8.peg.1492.
- Acetyl-CoA + Decanoyl-CoA (n-C10:0CoA) <-> CoA + 3-Oxododecanoyl-CoA in the cytosol. acetyl-CoA C-acyltransferase (decanoyl-CoA) (r) (EC 2.3.1.9), encoded by 393126.8.peg.1491 or 393126.8.peg.1492.
- Acetyl-CoA + Dodecanoyl-CoA (n-C12:0CoA) <-> CoA + 3-Oxotetradecanoyl-CoA in the cytosol. acetyl-CoA C-acyltransferase (dodecanoyl-CoA) (r) (EC 2.3.1.16, 2.3.1.9), encoded by 393126.8.peg.1491 or 393126.8.peg.1492.
- acyl carrier protein + Acetyl-CoA <-> CoA + Acetyl-ACP in the cytosol. Acetyl-CoA ACP transacylase (EC 2.3.1.-, 2.3.1.179, 2.3.1.180), encoded by 393126.8.peg.2291 and 393126.8.peg.2290.
- CoA + ATP + tetradecanoate (n-C14:0) <-> AMP + Diphosphate + Tetradecanoyl-CoA (n-C14:0CoA) in the cytosol. fatty-acid--CoA ligase (tetradecanoate), encoded by 393126.8.peg.360.
- Acetyl-CoA + Tetradecanoyl-CoA (n-C14:0CoA) <-> CoA + 3-oxopalmitoyl-CoA(4-) in the cytosol. acetyl-CoA C-acyltransferase (tetradecanoyl-CoA) (r) (EC 2.3.1.155, 2.3.1.16, 2.3.1.9), encoded by 393126.8.peg.1491 or 393126.8.peg.1492.
- CoA + ATP + Hexadecanoate (n-C16:0) <-> AMP + Diphosphate + Palmitoyl-CoA (n-C16:0CoA) in the cytosol. fatty-acid--CoA ligase (hexadecanoate) (EC 6.2.1.3), encoded by 393126.8.peg.360.
- CoA + ATP + Hexadecenoate (n-C16:1) <-> AMP + Diphosphate + Hexadecenoyl-CoA (n-C16:1CoA) in the cytosol. fatty-acid--CoA ligase (hexadecenoate), encoded by 393126.8.peg.360.
- CoA + ATP + octadecanoate (n-C18:0) <-> AMP + Diphosphate + Stearoyl-CoA (n-C18:0CoA) in the cytosol. fatty-acid--CoA ligase (octadecanoate) (EC 6.2.1.3), encoded by 393126.8.peg.360.
- CoA + ATP + octadecenoate (n-C18:1) <-> AMP + Diphosphate + Octadecenoyl-CoA (n-C18:1CoA) in the cytosol. fatty-acid--CoA ligase (octadecenoate), encoded by 393126.8.peg.360.
- CoA + ATP + Fatty acid (Anteiso-C15:0) <-> AMP + Diphosphate + fa4coa,Anteiso-C15:0 CoA Anteisopentadecanoyl-CoA in the cytosol. fatty-acid--CoA ligase (ANTEISO15), encoded by 393126.8.peg.360.
- CoA + ATP + Fatty acid (Anteiso-C17:0) <-> AMP + Diphosphate + fa12coa,Anteiso-C17:0 CoA Anteisoheptadecanoyl-CoA in the cytosol. fatty-acid--CoA ligase (ANTEISO17), encoded by 393126.8.peg.360.
- CoA + ATP + Fatty acid (Iso-C14:0) <-> AMP + Diphosphate + fa1coa,Iso-C14:0 CoA Isotetradecanoyl-CoA in the cytosol. fatty-acid--CoA ligase (ISO14), encoded by 393126.8.peg.360.
- CoA + ATP + Fatty acid (Iso-C15:0) <-> AMP + Diphosphate + fa3coa,Iso-C15:0 CoA Isopentadecanoyl-CoA in the cytosol. fatty-acid--CoA ligase (ISO15), encoded by 393126.8.peg.360.
- CoA + ATP + Fatty acid (iso-C16:0) <-> AMP + Diphosphate + fa6coa,Iso-C16:0 CoA Isohexadecanoyl-CoA in the cytosol. fatty-acid--CoA ligase (ISO16), encoded by 393126.8.peg.360.
- CoA + ATP + Fatty acid (Iso-C17:0) <-> AMP + Diphosphate + fa11coa, Iso-C17:0 CoA Isoheptadecanoyl-CoA in the cytosol. fatty-acid--CoA ligase (ISO17), encoded by 393126.8.peg.360.
- acyl carrier protein + Malonyl-CoA <-> CoA + Malonyl-[acyl-carrier protein] in the cytosol. Malonyl-CoA-ACP transacylase (EC 2.3.1.-, 2.3.1.0, 2.3.1.39), encoded by 393126.8.peg.1894.